# Bacterial secretion system - Corynebacterium diphtheriae HC01
KEGG pathway cdt03070
Organism: Corynebacterium diphtheriae HC01 (Prokaryotes > Bacteria > Actinomycetota > Corynebacterium)
Derived from the reference map by orthology, which does not show that the pathway is active here.
Class: Environmental Information Processing > Membrane transport

[Genes]
  secD (CDHC01_1297): preprotein translocase subunit SecD [K03072]
  secF (CDHC01_1296): preprotein translocase subunit SecF [K03074]
  secE (CDHC01_0370): preprotein translocase subunit SecE [K03073]
  secG (CDHC01_1235): preprotein translocase subunit SecG [K03075]
  secY (CDHC01_0478): preprotein translocase subunit SecY [K03076]
  CDHC01_1299: hypothetical protein [K03210]
  CDHC01_2161: putative membrane protein [K03217]
  CDHC01_2258: putative inner membrane protein translocase component YidC [K03217]
  secA1 (CDHC01_0637): preprotein translocase subunit SecA [K03070; EC 7.4.2.8]
  secA2 (CDHC01_1131): preprotein translocase subunit SecA [K03070; EC 7.4.2.8]
  ftsY (CDHC01_1475): cell division protein FtsY [K03110]
  srp (CDHC01_1471): signal recognition particle protein [K03106; EC 3.6.5.4]
  tatA (CDHC01_1171): twin arginine translocase protein [K03116]
  tatB (CDHC01_0904): twin arginine translocase protein [K03117]
  tatC (CDHC01_1170): twin arginine translocase protein [K03118]
